Published model iJR904: Thiamine metabolism
Organism: Escherichia coli str. K-12 substr. MG1655
1 reaction.
The model file names no subsystems; reactions are grouped by the subsystem or pathway that their identifiers have in BiGG, VMH, KEGG or MetaCyc, so a group may be only a fragment of its pathway.

- ATP + Thiamin <=> ADP + H+ + Thiamin monophosphate in the cytosol. thiamine kinase, no gene assigned.